Purine and Pyrimidine Biosynthesis in an organism or community that the file does not name
Subsystem of bg11-EX_photon_e478.046-treatment_0h_30Context_Model (extrevaro/e-merlin), a genome-scale metabolic model of an organism or community that the file does not name. It holds 19 reactions and 19 genes.
The model file names no subsystems; reactions are grouped by the subsystem or pathway that their identifiers have in BiGG, VMH, KEGG or MetaCyc, so a group may be only a fragment of its pathway.

1. Aspartate carbamoyltransferase (ASPCT), EC 2.1.3.2
   L-Aspartate + Carbamoyl phosphate → H+ + Phosphate + N-Carbamoyl-L-aspartate  (cytosol)
   Genes: SGL_RS10555

2. Dihydroorotase (DHORTS), EC 3.5.2.3
   H2O + (S)-Dihydroorotate ⇌ H+ + N-Carbamoyl-L-aspartate  (cytosol)
   Genes: SGL_RS03805 or SGL_RS12080

3. Adenylosuccinate synthase (ADSS), EC 6.3.4.4
   L-Aspartate + IMP C10H11N4O8P + GTP C10H12N5O14P3 → 2 H+ + N6-(1,2-Dicarboxyethyl)-AMP + GDP C10H12N5O11P2 + Phosphate  (cytosol)
   Genes: SGL_RS05700

4. Adenylsuccinate lyase (ADSL1r), EC 4.3.2.2
   N6-(1,2-Dicarboxyethyl)-AMP ⇌ Fumarate + AMP C10H12N5O7P  (cytosol)
   Genes: SGL_RS11780

5. Adenylosuccinate lyase (ADSL2r), EC 4.3.2.2
   (S)-2-[5-Amino-1-(5-phospho-D-ribosyl)imidazole-4-carboxamido]succinate ⇌ 5-Amino-1-(5-Phospho-D-ribosyl)imidazole-4-carboxamide + Fumarate  (cytosol)
   Genes: SGL_RS11780

6. Phosphoribosylaminoimidazolecarboxamide formyltransferase (AICART), EC 2.1.2.3
   5-Amino-1-(5-Phospho-D-ribosyl)imidazole-4-carboxamide + 10-Formyltetrahydrofolate ⇌ 5-Formamido-1-(5-phospho-D-ribosyl)imidazole-4-carboxamide + 5,6,7,8-Tetrahydrofolate  (cytosol)
   Genes: SGL_RS18300

7. IMP cyclohydrolase (IMPC), EC 2.1.2.3, 3.5.4.10
   H2O + IMP C10H11N4O8P ⇌ 5-Formamido-1-(5-phospho-D-ribosyl)imidazole-4-carboxamide  (cytosol)
   Genes: SGL_RS18300

8. Phosphoribosylglycinamide formyltransferase (GARFT), EC 2.1.2.2
   10-Formyltetrahydrofolate + N1-(5-Phospho-D-ribosyl)glycinamide ⇌ H+ + 5,6,7,8-Tetrahydrofolate + N2-Formyl-N1-(5-phospho-D-ribosyl)glycinamide  (cytosol)
   Genes: SGL_RS14055

9. Phosphoribosylformylglycinamidine synthase (PRFGS), EC 6.3.5.3
   H2O + ATP C10H12N5O13P3 + L-Glutamine + N2-Formyl-N1-(5-phospho-D-ribosyl)glycinamide → ADP C10H12N5O10P2 + H+ + Phosphate + L-Glutamate + 2-(Formamido)-N1-(5-phospho-D-ribosyl)acetamidine  (cytosol)
   Genes: SGL_RS02220 and SGL_RS15525 and SGL_RS15530

10. Phosphoribosylaminoimidazole synthase (PRAIS), EC 6.3.3.1
   ATP C10H12N5O13P3 + 2-(Formamido)-N1-(5-phospho-D-ribosyl)acetamidine → ADP C10H12N5O10P2 + 2 H+ + Phosphate + 5-amino-1-(5-phospho-D-ribosyl)imidazole  (cytosol)
   Genes: SGL_RS15145

11. IMP dehydrogenase (IMPD), EC 1.1.1.205
   H2O + IMP C10H11N4O8P + NAD+ → H+ + NADH + Xanthosine 5'-phosphate  (cytosol)
   Genes: SGL_RS08785

12. GMP synthase (GMPS), EC 6.3.5.2
   ATP C10H12N5O13P3 + Ammonium + Xanthosine 5'-phosphate → GMP C10H12N5O8P + 2 H+ + Diphosphate + AMP C10H12N5O7P  (cytosol)
   Genes: SGL_RS13520

13. GMP synthase (GMPS2), EC 6.3.5.2
   H2O + ATP C10H12N5O13P3 + L-Glutamine + Xanthosine 5'-phosphate → GMP C10H12N5O8P + 2 H+ + Diphosphate + L-Glutamate + AMP C10H12N5O7P  (cytosol)
   Genes: SGL_RS13520

14. Dihydoorotic acid dehydrogenase  irreversible (DHORDi), EC 1.3.99.11
   O2 + (S)-Dihydroorotate ⇌ Orotate C5H3N2O4 + Hydrogen peroxide  (cytosol)
   Genes: SGL_RS17005

15. Orotate phosphoribosyltransferase (ORPT), EC 2.4.2.10
   Diphosphate + Orotidine 5'-phosphate ⇌ 5-Phospho-alpha-D-ribose 1-diphosphate + Orotate C5H3N2O4  (cytosol)
   Genes: SGL_RS12840

16. Glutamine phosphoribosyldiphosphate amidotransferase (GLUPRT), EC 2.4.2.14
   H2O + 5-Phospho-alpha-D-ribose 1-diphosphate + L-Glutamine → Diphosphate + L-Glutamate + 5-Phospho-beta-D-ribosylamine  (cytosol)
   Genes: SGL_RS13120

17. Phosphoribosylglycinamide synthase (PRAGSr), EC 6.3.4.13
   ATP C10H12N5O13P3 + Glycine + 5-Phospho-beta-D-ribosylamine → ADP C10H12N5O10P2 + H+ + Phosphate + N1-(5-Phospho-D-ribosyl)glycinamide  (cytosol)
   Genes: SGL_RS10950

18. Orotidine-5'-phosphate decarboxylase (OMPDC), EC 4.1.1.23
   H+ + Orotidine 5'-phosphate → CO2 + UMP C9H11N2O9P  (cytosol)
   Genes: SGL_RS08270

19. Phosphoribosylaminoimidazolesuccinocarboxamide synthase (PRASCSi), EC 6.3.2.6
   ATP C10H12N5O13P3 + L-Aspartate + 5-amino-1-(5-phospho-D-ribosyl)imidazole-4-carboxylate ⇌ ADP C10H12N5O10P2 + H+ + (S)-2-[5-Amino-1-(5-phospho-D-ribosyl)imidazole-4-carboxamido]succinate + Phosphate  (cytosol)
   Genes: SGL_RS06690